Pathway: Galactose metabolism - Rhodococcus sp. B7740
KEGG pathway rhb00052
Organism: Rhodococcus sp. B7740 (Prokaryotes > Bacteria > Actinomycetota > Rhodococcus)
Genes are placed on KEGG's reference pathway by orthology. The organism may not use every step.
Class: Metabolism > Carbohydrate metabolism

## Galactose degradation, Leloir pathway, galactose => alpha-D-glucose-1P (module M00632, complete in this genome)
Step 1: D-Galactose <=> alpha-D-Galactose (R10619, EC 5.1.3.3). Catalysed by aldose 1-epimerase: NY08_2541.
Step 2: alpha-D-Galactose => alpha-D-Galactose 1-phosphate. ATP + alpha-D-Galactose <=> ADP + alpha-D-Galactose 1-phosphate (R01092, EC 2.7.1.6). Catalysed by galactokinase: NY08_3803.
Step 3: alpha-D-Galactose 1-phosphate + UDP-glucose <=> UDP-alpha-D-galactose + D-Glucose 1-phosphate. UDP-glucose + alpha-D-Galactose 1-phosphate <=> D-Glucose 1-phosphate + UDP-alpha-D-galactose (R00955, EC 2.7.7.12). Catalysed by UDPglucose--hexose-1-phosphate uridylyltransferase: NY08_3802.
Step 4: UDP-alpha-D-galactose <=> UDP-glucose. UDP-glucose <=> UDP-alpha-D-galactose (R00291, EC 5.1.3.2). Catalysed by UDP-glucose 4-epimerase: NY08_1252, NY08_4742, NY08_3935, NY08_1738.

## Further reactions
* UDP-alpha-D-galactose <=> UDP-alpha-D-galactofuranose (R00505, EC 5.4.99.9). Catalysed by UDP-galactopyranose mutase: NY08_3905.
* D-Tagatose 6-phosphate <=> D-Tagatose 1,6-bisphosphate. D-Tagatose 6-phosphate + ATP <=> D-Tagatose 1,6-bisphosphate + ADP (R03236, EC 2.7.1.11). Catalysed by ATP-dependent phosphofructokinase / diphosphate-dependent phosphofructokinase: NY08_1514.
* alpha-D-Glucose <=> alpha-D-Glucose 6-phosphate. ATP + alpha-D-Glucose <=> ADP + alpha-D-Glucose 6-phosphate (R01786, EC 2.7.1.2). Catalysed by glucokinase: NY08_3204, NY08_672.
* Galactan => D-Galactose. Galactan + H2O <=> D-Galactose + Galactan (R01105, EC 3.2.1.23). Catalysed by beta-galactosidase: NY08_3800.
* alpha-D-Galactosyl-(1->3)-1D-myo-inositol <=> D-Galactose + myo-Inositol. alpha-D-Galactosyl-(1->3)-1D-myo-inositol + H2O <=> myo-Inositol + D-Galactose (R01194, EC 3.2.1.22). Catalysed by alpha-galactosidase: NY08_3795.
* Raffinose => Sucrose. Raffinose + H2O <=> D-Galactose + Sucrose (R01103, EC 3.2.1.22). Catalysed by alpha-galactosidase: NY08_3795.
* Sucrose => D-Glucose + D-Fructose. Sucrose + H2O <=> D-Fructose + D-Glucose (R00801, EC 3.2.1.20). Catalysed by alpha-glucosidase: NY08_365.
* Melibiose => D-Galactose + D-Glucose. Melibiose + H2O <=> D-Galactose + D-Glucose (R01101, EC 3.2.1.22). Catalysed by alpha-galactosidase: NY08_3795.
* Stachyose => D-Galactose + Raffinose. Stachyose + H2O <=> Raffinose + D-Galactose (R03634, EC 3.2.1.22). Catalysed by alpha-galactosidase: NY08_3795.
* D-Gal alpha 1->6D-Gal alpha 1->6D-Glucose => Melibiose + D-Galactose. D-Gal alpha 1->6D-Gal alpha 1->6D-Glucose + H2O <=> D-Galactose + Melibiose (R05549, EC 3.2.1.22). Catalysed by alpha-galactosidase: NY08_3795.
* D-Glucose 1-phosphate <=> UDP-glucose. UTP + D-Glucose 1-phosphate <=> Diphosphate + UDP-glucose (R00289, EC 2.7.7.9). Catalysed by UTP--glucose-1-phosphate uridylyltransferase: NY08_2377.
* D-Glucose 1-phosphate <=> alpha-D-Glucose 6-phosphate (R00959, EC 5.4.2.2). Catalysed by phosphoglucomutase: NY08_1576.
* 3-beta-D-Galactosyl-sn-glycerol <=> Glycerol + D-Galactose. 3-beta-D-Galactosyl-sn-glycerol + H2O <=> D-Galactose + Glycerol (R01104, EC 3.2.1.22). Catalysed by alpha-galactosidase: NY08_3795.
* Epimelibiose <=> D-Mannose + D-Galactose. Epimelibiose + H2O <=> D-Mannose + D-Galactose (R01329, EC 3.2.1.22). Catalysed by alpha-galactosidase: NY08_3795.
* Melibiitol <=> D-Sorbitol + D-Galactose. Melibiitol + H2O <=> D-Sorbitol + D-Galactose (R02926, EC 3.2.1.22). Catalysed by alpha-galactosidase: NY08_3795.

## Modules complete in this genome
* Galactose degradation, Leloir pathway, galactose => alpha-D-glucose-1P (M00632)
* UDP-Gal biosynthesis, Gal => UDP-Gal (M00554)
* UDP-Galf biosynthesis, UDP-Glc => UDP-Galf (M01004)
